One subsystem of AGORA2 Staphylococcus aureus subsp aureus CIG547, a genome-scale metabolic model of Staphylococcus aureus subsp aureus CIG547, version 2.01: 184 reactions and 112 genes.

1. Demand for ATP, Cytosolic
   ATP + H2O → ADP + H+ + phosphate  (cytosol)

2. DNA replication
   → DNA replication  (cytosol)
   Genes: unknown gene and DH50_RS13330 and (DH50_RS07385 or DH50_RS09245 or DH50_RS17360) and DH50_RS07000 and DH50_RS09825 and DH50_RS14865 and DH50_RS07005 and DH50_RS09780 and DH50_RS16780 and DH50_RS16775 and DH50_RS13250 and DH50_RS15490 and DH50_RS13145 and DH50_RS14420 and DH50_RS14985 and unknown gene and DH50_RS14535 and DH50_RS14540 and DH50_RS15590 and DH50_RS06985 and DH50_RS13855 and DH50_RS13850 and DH50_RS06980

3. Protein biosynthesis
   → Protein biosynthesis  (cytosol)
   Genes: (DH50_RS04670 or DH50_RS13765) and DH50_RS04685 and DH50_RS09955 and DH50_RS04725 and DH50_RS09250 and DH50_RS15485 and DH50_RS04700 and DH50_RS04655 and DH50_RS15300 and DH50_RS04660 and DH50_RS07020 and DH50_RS13050 and DH50_RS13445 and DH50_RS04720 and DH50_RS04570 and DH50_RS12725 and DH50_RS04715 and DH50_RS17475 and DH50_RS13285 and DH50_RS04710 and DH50_RS04600 and DH50_RS04735 and DH50_RS04645 and unknown genes and DH50_RS07050 and DH50_RS15200 and DH50_RS04695 and DH50_RS15310 and DH50_RS04575 and DH50_RS10165 and DH50_RS04610 and DH50_RS04680 and DH50_RS13200 and DH50_RS06975 and DH50_RS16750 and DH50_RS14335 and DH50_RS04675 and DH50_RS10120 and unknown gene and DH50_RS10160 and DH50_RS04705 and DH50_RS04620 and DH50_RS04740 and DH50_RS04730 and DH50_RS10200 and DH50_RS04615 and DH50_RS16760 and DH50_RS04665 and DH50_RS10195 and DH50_RS09240 and DH50_RS16755 and DH50_RS13165 and DH50_RS15195 and DH50_RS12780 and DH50_RS04690 and DH50_RS10170 and DH50_RS13270 and DH50_RS14980 and DH50_RS12090 and DH50_RS04650 and DH50_RS15135 and DH50_RS15865 and DH50_RS09855 and DH50_RS10535 and DH50_RS15675 and DH50_RS13360 and DH50_RS04640 and DH50_RS12775 and DH50_RS15470 and DH50_RS10110 and (DH50_RS0103475 or DH50_RS09995) and DH50_RS15725 and DH50_RS15465 and DH50_RS15395 and (DH50_RS13760 or DH50_RS18015 or DH50_RS14810) and DH50_RS14930

4. RNA transcription
   → RNA transcription  (cytosol)
   Genes: DH50_RS14350 and DH50_RS13280 and DH50_RS13245 and unknown gene and DH50_RS07075 and DH50_RS14860 and DH50_RS04605 and DH50_RS13410 and unknown gene and DH50_RS10185 and DH50_RS07080 and DH50_RS10180 and DH50_RS06970

Boundary reactions, cytosol, leaves the system: 4-Hydroxy-benzyl alcohol; 5-deoxyribose; 5-Methylthio-D-ribose; S-Adenosyl-4-methylthio-2-oxobutanoate; Hydroquinone; Sodium; Biotin; 5-Deoxyadenosine; teichuronic acid (GlcA + GalNac, 45 repeating unit).

Boundary reactions, cytosol, both ways: 4,5-dihydroxy-2,3-pentanedione; Produced biomass; Peptidoglycan polymer (n-1 subunits); Sulfur.

Boundary reactions, extracellular space, both ways: 2-Oxobutanoate; 4-Amino-5-hydroxymethyl-2-methylpyrimidine; 5-Aminosalicylic Acid (Mesalamine); 7-Aminoclonazepam; Acetate; N-Acetyl-5-Aminosalicylic Acid; Acetaldehyde; N-acetyl-D-glucosamine; N-Acetylisoniazid; N-acetylneuraminate; (R)-Acetoin; Adenine; Adenosine; Adenosylcobalamin; 2-Oxoglutarate; D-alanine; L-alanine; L-alanyl-L-aspartate; L-alanyl-L-glutamine; L-alanyl-L-glutamate; L-alanylglycine; L-alanyl-L-histidine; L-alanyl-L-leucine; L-alanyl-L-threonine; 7-Amino Nitrozepam; L-arabinose; Arbutin; L-arginine; Arsenobetaine; arsenite; arsenate; L-aspartate; Biotin; benzoate; Benzamide; calcium(2+); Cob(I)alamin; Cadmium; L-cysteinylglycine; Chloramphenicol; Choline; Choline sulfate; Citrate; Chloride; Carbon dioxide; Co2+; L-Carnitine; crotonobetaine; Cu2+; L-cysteine; Cytidine; Clonazepam; 2-deoxyadenosine; Deoxycytidine; Gemcitabine; 2,2-Difluorodeoxyuridine; Deoxyguanosine; Diacetyl; Deoxyinosine; 2-deoxy-D-ribose; Deoxyuridine; Ethanol; formaldehyde; Fe2+; Fe3+; Ferrichrome; Folate; Formate; D-Fructose; L-Fucose 1-phosphate; D-Glucose 6-phosphate; D-Galactose; galactitol; D-Glucosamine; gamma-butyrobetaine; D-glucose; D-gluconate; L-glutamine; L-glutamate; Glycine; Glycyl-L-asparagine; Glycyl-L-aspartate; glycine betaine; Glycerol; Glycerol 3-phosphate; Gly-Cys; Glycyl-L-glutamine; Glycyl-L-glutamate; Glycylleucine; Glycyl-L-methionine; Glycylphenylalanine; Glycylproline; Glycyl-L-tyrosine; proton; Water; Hydrogen sulfide; Hg2+; L-histidine; L-isoleucine; Inosine; Isoniazid; potassium; D-lactate; L-lactate; Lactose; L-leucine; L-lysine; L-malate; Maltose; Maltohexaose; maltotriose; D-Mannose; D-Mannose 6-phosphate; methanol; D-Methionine; L-methionine; L-methionyl-L-alanine; L-methionine-R-sulfoxide; L-Methionine Sulfoxide; magnesium; Mn2+; D-Mannitol; Menaquinone 7; Menaquinone 8; Sodium; Nicotinate; Nicotinamide; Nitrosochloramphenicol; Ammonium; nickel; Nitrite; Nitrate; Nitrazepam, Benzalin, Neozepam; O2; Ornithine; Lead; Protoheme; hydrogenphosphate; Pimelate; (R)-Pantothenate; Diphosphate; L-proline; Putrescine; R406; R788 (Fostamatinib); D-ribose; Riboflavin; Salicin; D-glucitol; D-serine.

Boundary reactions, extracellular space, both ways: L-serine; Siroheme; sulfate; Spermidine; Succinate; Sucrose; Thiamin; Thymidine; trimethylamine; Trimethylamine N-oxide; Trehalose; uracil; Urea; Uridine; L-valine; Xanthine; Zinc.

Subsystem: Exchange/demand reaction